One subsystem of KBase model GCF_001025175.1, a genome-scale metabolic model of Bifidobacterium breve DSM 20213 = JCM 1192: 11 reactions and 10 genes.
The model file names no subsystems; reactions are grouped by the subsystem or pathway that their identifiers have in BiGG, VMH, KEGG or MetaCyc, so a group may be only a fragment of its pathway.

reaction | equation | compartment | EC | gene rule | PMID
5-Amino-2-oxopentanoate:2-oxoglutarate aminotransferase | 2-Oxoglutarate + L-histidinol-phosphate <-> L-Glutamate + imidazole acetol-phosphate | cytosol | 2.6.1.9 | BBBR_RS06810 | -
1-(5-phospho-D-ribosyl)-ATP:diphosphate phospho-alpha-D-ribosyl-transferase | ATP + PRPP -> PPi + H+ + Phosphoribosyl-ATP | cytosol | 2.4.2.17 | hisG | -
Phosphoribosyl-ATP pyrophosphohydrolase | H2O + Phosphoribosyl-ATP -> PPi + 2 H+ + Phosphoribosyl-AMP | cytosol | 3.6.1.31 | BBBR_RS05020 and hisI | -
1-(5-phospho-D-ribosyl)-AMP 1,6-hydrolase | H2O + Phosphoribosyl-AMP <-> phosphoribosylformiminoaicar-phosphate | cytosol | 3.5.4.19 | BBBR_RS05020 and hisI | -
N-(5'-Phospho-D-ribosylformimino)-5-amino-1- (5''-phospho-D-ribosyl)-4-imidazolecarboxamide ketol-isomerase | H+ + phosphoribosylformiminoaicar-phosphate <-> phosphoribulosylformimino-AICAR-phosphate | cytosol | 5.3.1.16 | priA | -
Imidazole-glycerol-3-phosphate synthase | L-Glutamine + phosphoribulosylformimino-AICAR-phosphate -> L-Glutamate + 2 H+ + D-erythro-imidazol-glycerol-phosphate + AICAR | cytosol | 2.4.2.-, 4.1.3.-, 4.3.2.10 | hisF and hisH | -
D-erythro-1-(Imidazol-4-yl)glycerol 3-phosphate hydro-lyase | D-erythro-imidazol-glycerol-phosphate -> H2O + imidazole acetol-phosphate | cytosol | 4.2.1.19 | hisB | -
Imidazole acetaldehyde:NAD+ oxidoreductase | H2O + NAD + Imidazole acetaldehyde -> NADH + 2 H+ + 4-Imidazoleacetate | cytosol | 1.2.1.3 | BBBR_RS02585 | -
L-Histidinol-phosphate phosphohydrolase | H2O + L-histidinol-phosphate -> Phosphate + L-Histidinol | cytosol | 3.1.3.15 | - | -
L-Histidinol:NAD+ oxidoreductase | NAD + L-Histidinol <-> NADH + H+ + L-Histidinal | cytosol | 1.1.1.23 | hisD | -
L-Histidinal:NAD+ oxidoreductase | H2O + NAD + L-Histidinal -> NADH + 2 H+ + L-Histidine | cytosol | 1.1.1.23 | hisD | -

Genes: BBBR_RS06810, hisG, hisD, BBBR_RS05020, hisI, priA, hisF, hisH, BBBR_RS02585, hisB

Subsystem: Histidine metabolism